Cardiolipin Biosynthesis CL(18:0/18:1(9Z)/18:3(9Z,12Z,15Z)/20:4(8Z,11Z,14Z,17Z)) (SMP0099140, PW100163)

Organism: Drosophila melanogaster
Category: Metabolite Pathway / Metabolic

Description
Cardiolipin (CL) is an important component of the inner mitochondrial membrane where it constitutes about 20% of the total lipid composition. It is essential for the optimal function of numerous enzymes that are involved in mitochondrial energy metabolism (Wikipedia). Cardiolipin biosynthesis occurs mainly in the mitochondria, but there also exists an alternative synthesis route for CDP-diacylglycerol that takes place in the endoplasmic reticulum. This second route may supplement this pathway. All membrane-localized enzymes are coloured dark green in the image. First, dihydroxyacetone phosphate (or glycerone phosphate) from glycolysis is used by the cytosolic enzyme glycerol-3-phosphate dehydrogenase [NAD(+)] to synthesize sn-glycerol 3-phosphate. Second, the mitochondrial outer membrane enzyme glycerol-3-phosphate acyltransferase esterifies an acyl-group to the sn-1 position of sn-glycerol 3-phosphate to form 1-acyl-sn-glycerol 3-phosphate (lysophosphatidic acid or LPA). Third, the enzyme 1-acyl-sn-glycerol-3-phosphate acyltransferase converts LPA into phosphatidic acid (PA or 1,2-diacyl-sn-glycerol 3-phosphate) by esterifying an acyl-group to the sn-2 position of the glycerol backbone. PA is then transferred to the inner mitochondrial membrane to continue cardiolipin synthesis. Fourth, magnesium-dependent phosphatidate cytidylyltransferase catalyzes the conversion of PA into CDP-diacylglycerol. Fifth, CDP-diacylglycerol--glycerol-3-phosphate 3-phosphatidyltransferase synthesizes phosphatidylglycerophosphate (PGP). Sixth, phosphatidylglycerophosphatase and protein-tyrosine phosphatase dephosphorylates PGP to form phosphatidylglycerol (PG). Last, cardiolipin synthase catalyzes the synthesis of cardiolipin by transferring a phosphatidyl group from a second CDP-diacylglycerol to PG. It requires a divalent metal cation cofactor.

Reactions
1. NADH + Dihydroxyacetone phosphate + Hydrogen Ion => NAD + Glycerol 3-phosphate; enzyme: Glycerol-3-phosphate dehydrogenase [NAD(+)], cytoplasmic (Gpdh)
2. Stearoyl-CoA + Glycerol 3-phosphate => Coenzyme A + LPA(18:0/0:0); enzyme: BcDNA.GH07066 (mino)
3. LPA(18:0/0:0) + Oleoyl-CoA => Coenzyme A + PA(18:0/18:1(9Z)); enzyme: 1-acyl-sn-glycerol-3-phosphate acyltransferase (Agpat1)
4. Transport: PA(18:0/18:1(9Z)) [Mitochondrial Outer Membrane] => PA(18:0/18:1(9Z)) [Mitochondrial Inner Membrane]
5. Cytidine triphosphate + PA(18:0/18:1(9Z)) => CDP-DG(18:0/18:1(9Z)) + Pyrophosphate; enzyme: Phosphatidate cytidylyltransferase (CdsA-RA); EC 2.7.7.41
6. CDP-DG(18:0/18:1(9Z)) + Glycerol 3-phosphate => Cytidine monophosphate + PGP(18:0/18:1(9Z)); enzyme: CDP-diacylglycerol--glycerol-3-phosphate 3-phosphatidyltransferase (PL D); EC 2.7.8.5
7. Water + PGP(18:0/18:1(9Z)) => PG(18:0/18:1(9Z)) + Phosphate; enzyme: Phosphatidylglycerophosphatase and protein-tyrosine phosphatase 1 (PTPMT1)
8. PG(18:0/18:1(9Z)) + CDP-DG(18:3(9Z,12Z,15Z)/20:4(8Z,11Z,14Z,17Z)) => Cytidine monophosphate + CL(18:0/18:1(9Z)/18:3(9Z,12Z,15Z)/20:4(8Z,11Z,14Z,17Z)); enzyme: Probable cardiolipin synthase (CMP-forming) (CLS)

Linked pathways
Glycolysis via Dihydroxyacetone phosphate

Proteins
Phosphatidate cytidylyltransferase (CdsA-RA, B6IDT4); BcDNA.GH07066 (mino, Q9Y137); 1-acyl-sn-glycerol-3-phosphate acyltransferase (Agpat1, Q9VYJ4); Glycerol-3-phosphate dehydrogenase [NAD(+)], cytoplasmic (Gpdh, Q9VML0); CDP-diacylglycerol--glycerol-3-phosphate 3-phosphatidyltransferase (PL D, Q9VE36); Phosphatidylglycerophosphatase and protein-tyrosine phosphatase 1 (PTPMT1, Q9VCI6); Probable cardiolipin synthase (CMP-forming) (CLS, Q9VBN4)

Metabolites
CDP-DG(18:0/18:1(9Z)); CDP-DG(18:3(9Z,12Z,15Z)/20:4(8Z,11Z,14Z,17Z)); CL(18:0/18:1(9Z)/18:3(9Z,12Z,15Z)/20:4(8Z,11Z,14Z,17Z)); Coenzyme A; Cytidine monophosphate; Cytidine triphosphate; Dihydroxyacetone phosphate; Glycerol 3-phosphate; Hydrogen Ion; LPA(18:0/0:0); NAD; NADH; Oleoyl-CoA; PA(18:0/18:1(9Z)); PG(18:0/18:1(9Z)); PGP(18:0/18:1(9Z)); Phosphate; Pyrophosphate; Stearoyl-CoA; Water

References
PMID 21676256, PMID 22409430, PMID 21985965, PMID 10731132, PMID 12537568, PMID 12537572